Pathway: Microbial metabolism in diverse environments - Neodiprion fabricii
KEGG pathway nfb01120
Organism: Neodiprion fabricii (Eukaryotes > Animals > Insects > Hymenoptera)
Genes are placed on KEGG's reference pathway by orthology. The organism may not use every step.
Class: Pathway map

## Pentose phosphate pathway (Pentose phosphate cycle) (module M00004, complete in this genome)
1. beta-D-Glucose 6-phosphate <=> D-Glucono-1,5-lactone 6-phosphate. beta-D-Glucose 6-phosphate + NADP+ <=> D-Glucono-1,5-lactone 6-phosphate + NADPH + H+ (R02736, EC 1.1.1.363, 1.1.1.49). Catalysed by glucose-6-phosphate 1-dehydrogenase: Zw (124182883). Alternatively: beta-D-Glucose 6-phosphate + NAD+ <=> D-Glucono-1,5-lactone 6-phosphate + NADH + H+ (R10907, EC 1.1.1.363). Catalysed by glucose-6-phosphate 1-dehydrogenase: Zw.
2. D-Glucono-1,5-lactone 6-phosphate <=> 6-Phospho-D-gluconate. D-Glucono-1,5-lactone 6-phosphate + H2O <=> 6-Phospho-D-gluconate (R02035, EC 3.1.1.31). Catalysed by 6-phosphogluconolactonase: Pgls (124174891).
3. 6-Phospho-D-gluconate <=> D-Ribulose 5-phosphate. 6-Phospho-D-gluconate + NADP+ <=> D-Ribulose 5-phosphate + CO2 + NADPH + H+ (R01528, EC 1.1.1.44). Catalysed by 6-phosphogluconate dehydrogenase: Pgd (124179431). Alternatively: 6-Phospho-D-gluconate + NAD+ <=> D-Ribulose 5-phosphate + CO2 + NADH + H+ (R10221, EC 1.1.1.343). Catalysed by 6-phosphogluconate dehydrogenase: Pgd.
4. D-Ribulose 5-phosphate <=> D-Xylulose 5-phosphate (R01529, EC 5.1.3.1). Catalysed by ribulose-phosphate 3-epimerase: Rpe (124179070).
5. From the product of step 3: D-Ribulose 5-phosphate <=> D-Ribose 5-phosphate. D-Ribose 5-phosphate <=> D-Ribulose 5-phosphate (R01056, EC 5.3.1.6). Catalysed by ribose 5-phosphate isomerase A: Rpi (124178424).
6. D-Ribose 5-phosphate + D-Xylulose 5-phosphate <=> Sedoheptulose 7-phosphate + D-Glyceraldehyde 3-phosphate. Sedoheptulose 7-phosphate + D-Glyceraldehyde 3-phosphate <=> D-Ribose 5-phosphate + D-Xylulose 5-phosphate (R01641, EC 2.2.1.1). Catalysed by transketolase: 124184093.
7. Sedoheptulose 7-phosphate + D-Glyceraldehyde 3-phosphate <=> D-Erythrose 4-phosphate + D-Fructose 6-phosphate (R08575, EC 2.2.1.2). Catalysed by transaldolase: Taldo (124185786).
8. D-Erythrose 4-phosphate + D-Xylulose 5-phosphate <=> D-Fructose 6-phosphate + D-Glyceraldehyde 3-phosphate. D-Fructose 6-phosphate + D-Glyceraldehyde 3-phosphate <=> D-Erythrose 4-phosphate + D-Xylulose 5-phosphate (R01067, EC 2.2.1.1). Catalysed by transketolase: 124184093.
9. D-Fructose 6-phosphate <=> alpha-D-Glucose 6-phosphate. alpha-D-Glucose 6-phosphate <=> D-Fructose 6-phosphate (R13199, EC 5.3.1.9). Catalysed by glucose-6-phosphate isomerase: Pgi (124177122).
10. alpha-D-Glucose 6-phosphate <=> beta-D-Glucose 6-phosphate (R02739, EC 5.1.3.15, 5.3.1.9). Catalysed by glucose-6-phosphate 1-epimerase: 124186646; glucose-6-phosphate isomerase: Pgi.

## Reductive pentose phosphate cycle (Calvin cycle) (module M00165, partly present)
1. CO2 + D-Ribulose 1,5-bisphosphate <=> 3-Phospho-D-glycerate. Reaction R00024. No gene is listed for this step.
2. 3-Phospho-D-glycerate <=> 3-Phospho-D-glyceroyl phosphate. ATP + 3-Phospho-D-glycerate <=> ADP + 3-Phospho-D-glyceroyl phosphate (R01512, EC 2.7.2.3). Catalysed by phosphoglycerate kinase: Pgk (124179621).
3. 3-Phospho-D-glyceroyl phosphate <=> D-Glyceraldehyde 3-phosphate. D-Glyceraldehyde 3-phosphate + Orthophosphate + NAD+ <=> 3-Phospho-D-glyceroyl phosphate + NADH + H+ (R01061, EC 1.2.1.12). Catalysed by glyceraldehyde 3-phosphate dehydrogenase (phosphorylating): 124174463, 124174464.
4. D-Glyceraldehyde 3-phosphate <=> Glycerone phosphate (R01015, EC 5.3.1.1). Catalysed by triosephosphate isomerase (TIM): Tpi (124181535).
5. D-Glyceraldehyde 3-phosphate + Glycerone phosphate <=> D-Fructose 1,6-bisphosphate. D-Fructose 1,6-bisphosphate <=> Glycerone phosphate + D-Glyceraldehyde 3-phosphate (R01068, EC 4.1.2.13). Catalysed by fructose-bisphosphate aldolase, class I: 124178503, 124178504.
6. D-Fructose 1,6-bisphosphate <=> D-Fructose 6-phosphate. D-Fructose 1,6-bisphosphate + H2O <=> D-Fructose 6-phosphate + Orthophosphate (R00762, EC 3.1.3.11). Catalysed by fructose-1,6-bisphosphatase I: fbp (124183776).
7. D-Fructose 6-phosphate + D-Glyceraldehyde 3-phosphate <=> D-Erythrose 4-phosphate + D-Xylulose 5-phosphate. Reaction R01067 (124184093), as in step 8 of module M00004.
8. D-Erythrose 4-phosphate + Glycerone phosphate <=> Sedoheptulose 1,7-bisphosphate. Sedoheptulose 1,7-bisphosphate <=> Glycerone phosphate + D-Erythrose 4-phosphate (R01829, EC 4.1.2.13). Catalysed by fructose-bisphosphate aldolase, class I: 124178503, 124178504.
9. From the product of step 7: D-Erythrose 4-phosphate + D-Fructose 6-phosphate <=> Sedoheptulose 7-phosphate + D-Glyceraldehyde 3-phosphate. Reaction R08575 (Taldo), as in step 7 of module M00004.
10. From the product of step 8: Sedoheptulose 1,7-bisphosphate <=> Sedoheptulose 7-phosphate. Reaction R01845. No gene is listed for this step.
11. Sedoheptulose 7-phosphate + D-Glyceraldehyde 3-phosphate <=> D-Ribose 5-phosphate + D-Xylulose 5-phosphate. Reaction R01641 (124184093), as in step 6 of module M00004.
12. D-Ribose 5-phosphate <=> D-Ribulose 5-phosphate. Reaction R01056 (Rpi), as in step 5 of module M00004.
13. From the product of step 11: D-Xylulose 5-phosphate <=> D-Ribulose 5-phosphate. Reaction R01529 (Rpe), as in step 4 of module M00004.
14. D-Ribulose 5-phosphate <=> D-Ribulose 1,5-bisphosphate. Reaction R01523. No gene is listed for this step.

## Further reactions
  Acetyl-CoA <=> Malonyl-CoA. ATP + Acetyl-CoA + HCO3- <=> ADP + Orthophosphate + Malonyl-CoA (R00742, EC 6.4.1.2). Catalysed by acetyl-CoA carboxylase / biotin carboxylase 1: ACC (124181099).
  3-Hydroxypropionyl-CoA <=> Propenoyl-CoA. 3-Hydroxypropionyl-CoA <=> Propenoyl-CoA + H2O (R03045, EC 4.2.1.17). Catalysed by enoyl-CoA hydratase / long-chain 3-hydroxyacyl-CoA dehydrogenase: Mtpalpha (124182493).
  Succinate <=> Fumarate. Quinone + Succinate <=> Hydroquinone + Fumarate (R02164, EC 1.3.5.1). Catalysed by succinate dehydrogenase (ubiquinone) flavoprotein subunit: SdhA (124186089), 124187893; succinate dehydrogenase (ubiquinone) iron-sulfur subunit: SdhB (124176090), 124183359; succinate dehydrogenase (ubiquinone) cytochrome b560 subunit: 124181495; succinate dehydrogenase (ubiquinone) membrane anchor subunit: SdhD (124179836).
  Fumarate <=> (S)-Malate. (S)-Malate <=> Fumarate + H2O (R01082, EC 4.2.1.2). Catalysed by fumarate hydratase, class II: 124184927.
  Crotonoyl-CoA <=> (S)-3-Hydroxybutanoyl-CoA. (S)-3-Hydroxybutanoyl-CoA <=> Crotonoyl-CoA + H2O (R03026, EC 4.2.1.17). Catalysed by enoyl-CoA hydratase / long-chain 3-hydroxyacyl-CoA dehydrogenase: Mtpalpha.
  (S)-3-Hydroxybutanoyl-CoA <=> Acetoacetyl-CoA. (S)-3-Hydroxybutanoyl-CoA + NAD+ <=> Acetoacetyl-CoA + NADH + H+ (R01975, EC 1.1.1.35). Catalysed by 3-hydroxyacyl-CoA dehydrogenase: 124183402.
  Acetoacetyl-CoA <=> Acetyl-CoA. 2 Acetyl-CoA <=> CoA + Acetoacetyl-CoA (R00238, EC 2.3.1.9). Catalysed by acetyl-CoA C-acetyltransferase: Acat2 (124182437), Acat1 (124187242).
  Pyruvate <=> Oxaloacetate. ATP + Pyruvate + HCO3- <=> ADP + Orthophosphate + Oxaloacetate (R00344, EC 6.4.1.1). Catalysed by pyruvate carboxylase: PCB (124185235).
  Oxaloacetate <=> (S)-Malate. (S)-Malate + NAD+ <=> Oxaloacetate + NADH + H+ (R00342, EC 1.1.1.37). Catalysed by malate dehydrogenase: Mdh1 (124177461); malate dehydrogenase: 124175651, Mdh2 (124177523), 124178852.
  2-Oxoglutarate <=> Isocitrate. Isocitrate + NADP+ <=> 2-Oxoglutarate + CO2 + NADPH + H+ (R00267, EC 1.1.1.42). Catalysed by isocitrate dehydrogenase: Idh (124184017).
  Isocitrate <=> cis-Aconitate. Isocitrate <=> cis-Aconitate + H2O (R01900, EC 4.2.1.3). Catalysed by aconitate hydratase: 124176370, 124184512.
  cis-Aconitate <=> Citrate. Citrate <=> cis-Aconitate + H2O (R01325, EC 4.2.1.3). Catalysed by aconitate hydratase: 124176370, 124184512.
  Citrate <=> Acetyl-CoA. ATP + Citrate + CoA <=> ADP + Orthophosphate + Acetyl-CoA + Oxaloacetate (R00352, EC 2.3.3.8). Catalysed by ATP citrate (pro-S)-lyase: ATPCL (124179657).
  Oxaloacetate + Acetyl-CoA <=> Citrate. Citrate + CoA <=> Acetyl-CoA + H2O + Oxaloacetate (R00351, EC 2.3.3.1). Catalysed by citrate synthase: kdn (124179432).
  Isocitrate <=> Oxalosuccinate. Isocitrate + NADP+ <=> Oxalosuccinate + NADPH + H+ (R01899, EC 1.1.1.42). Catalysed by isocitrate dehydrogenase: Idh.
  Oxalosuccinate <=> 2-Oxoglutarate. Oxalosuccinate <=> 2-Oxoglutarate + CO2 (R00268, EC 1.1.1.42). Catalysed by isocitrate dehydrogenase: Idh.
  2-Oxoglutarate <=> L-Glutamate. L-Glutamate + NADP+ + H2O <=> 2-Oxoglutarate + Ammonia + NADPH + H+ (R00248, EC 1.4.1.3). Catalysed by glutamate dehydrogenase (NAD(P)+): Gdh (124181721).
  Glutaryl-CoA <=> Crotonoyl-CoA. Glutaryl-CoA + Electron-transferring flavoprotein <=> Crotonoyl-CoA + Reduced electron-transferring flavoprotein + CO2 (R02488, EC 1.3.8.6). Catalysed by glutaryl-CoA dehydrogenase: 124182095.
  L-2-Aminoadipate <=> 2-Oxoadipate. L-2-Aminoadipate + 2-Oxoglutarate <=> 2-Oxoadipate + L-Glutamate (R01939, EC 2.6.1.39). Catalysed by kynurenine/2-aminoadipate aminotransferase: 124182607, 124184504.
  Glycine <=> L-Serine. 5,10-Methylenetetrahydrofolate + Glycine + H2O <=> Tetrahydrofolate + L-Serine (R00945, EC 2.1.2.1). Catalysed by glycine hydroxymethyltransferase: Shmt (124176932).
  L-Serine <=> Hydroxypyruvate. L-Serine + Glyoxylate <=> Hydroxypyruvate + Glycine (R00588, EC 2.6.1.45). Catalysed by alanine-glyoxylate transaminase / serine-glyoxylate transaminase / serine-pyruvate transaminase: Agxt (124182675).
  Hydroxypyruvate <=> D-Glycerate. D-Glycerate + NAD+ <=> Hydroxypyruvate + NADH + H+ (R01388, EC 1.1.1.81). Catalysed by glyoxylate/hydroxypyruvate reductase: 124176595.
  D-Glycerate <=> 2-Phospho-D-glycerate. D-Glycerate + ATP <=> 2-Phospho-D-glycerate + ADP (R08572, EC 2.7.1.165). Catalysed by glycerate 2-kinase: 124179724.
  2-Phospho-D-glycerate <=> Phosphoenolpyruvate. 2-Phospho-D-glycerate <=> Phosphoenolpyruvate + H2O (R00658, EC 4.2.1.11). Catalysed by enolase 1/2/3: Eno (124176323).
  5-Carboxy-2-pentenoyl-CoA <=> (3S)-3-Hydroxyadipyl-CoA. 5-Carboxy-2-pentenoyl-CoA + H2O <=> (3S)-3-Hydroxyadipyl-CoA (R06942, EC 4.2.1.17). Catalysed by enoyl-CoA hydratase / long-chain 3-hydroxyacyl-CoA dehydrogenase: Mtpalpha.
  (3S)-3-Hydroxyadipyl-CoA <=> 3-Oxoadipyl-CoA. (3S)-3-Hydroxyadipyl-CoA + NAD+ <=> 3-Oxoadipyl-CoA + NADH + H+ (R06941, EC 1.1.1.35). Catalysed by 3-hydroxyacyl-CoA dehydrogenase: 124183402.
  Oxaloacetate <=> L-Aspartate. L-Aspartate + 2-Oxoglutarate <=> Oxaloacetate + L-Glutamate (R00355, EC 2.6.1.1). Catalysed by aspartate aminotransferase, cytoplasmic: Got1 (124180979); aspartate aminotransferase, mitochondrial: Got2 (124175266), 124182435, 124182436.
  Pyruvate <=> L-Alanine. L-Alanine + 2-Oxoglutarate <=> Pyruvate + L-Glutamate (R00258, EC 2.6.1.2). Catalysed by alanine transaminase: 124177446.
  Acetate <=> Acetyl-CoA. ATP + Acetate + CoA <=> AMP + Diphosphate + Acetyl-CoA (R00235, EC 6.2.1.1). Catalysed by acetyl-CoA synthetase: AcCoAS (124174966).
  Formate + Tetrahydrofolate <=> 10-Formyltetrahydrofolate. Tetrahydrofolate + Formate + ATP <=> ADP + Orthophosphate + 10-Formyltetrahydrofolate (R00943, EC 6.3.4.3). Catalysed by methylenetetrahydrofolate dehydrogenase (NADP+) / methenyltetrahydrofolate cyclohydrolase / formyltetrahydrofolate synthetase: pug (124186002).
  10-Formyltetrahydrofolate <=> 5,10-Methenyltetrahydrofolate. 5,10-Methenyltetrahydrofolate + H2O <=> 10-Formyltetrahydrofolate + H+ (R01655, EC 3.5.4.9). Catalysed by methylenetetrahydrofolate dehydrogenase (NADP+) / methenyltetrahydrofolate cyclohydrolase / formyltetrahydrofolate synthetase: pug.
  5,10-Methenyltetrahydrofolate <=> 5,10-Methylenetetrahydrofolate. 5,10-Methylenetetrahydrofolate + NADP+ <=> 5,10-Methenyltetrahydrofolate + NADPH (R01220, EC 1.5.1.5). Catalysed by methylenetetrahydrofolate dehydrogenase (NADP+) / methenyltetrahydrofolate cyclohydrolase / formyltetrahydrofolate synthetase: pug.
  (2R)-3-Sulfolactate <=> 3-Sulfopyruvate. (2R)-3-Sulfolactate + NAD+ <=> 3-Sulfopyruvate + NADH + H+ (R07136, EC 1.1.1.37). Catalysed by malate dehydrogenase: Mdh1; malate dehydrogenase: 124175651, Mdh2, 124178852.
  3-Oxopropanoate <=> Acetyl-CoA. 3-Oxopropanoate + CoA + NAD+ <=> Acetyl-CoA + CO2 + NADH + H+ (R00705, EC 1.2.1.18, 1.2.1.27). Catalysed by malonate-semialdehyde dehydrogenase (acetylating) / methylmalonate-semialdehyde dehydrogenase: 124185237.
  3-Oxopropanoate <=> Acetyl-CoA. 3-Oxopropanoate + CoA + NADP+ <=> Acetyl-CoA + CO2 + NADPH + H+ (R00706, EC 1.2.1.18). Catalysed by malonate-semialdehyde dehydrogenase (acetylating) / methylmalonate-semialdehyde dehydrogenase: 124185237.
  D-Fructose 6-phosphate <=> D-Fructose 1,6-bisphosphate. ATP + D-Fructose 6-phosphate <=> ADP + D-Fructose 1,6-bisphosphate (R00756, EC 2.7.1.11). Catalysed by 6-phosphofructokinase 1: Pfk (124176398).
  (S)-Malate <=> Pyruvate + CO2. (S)-Malate + NADP+ <=> Pyruvate + CO2 + NADPH + H+ (R00216, EC 1.1.1.40). Catalysed by malate dehydrogenase (oxaloacetate-decarboxylating)(NADP+): Men (124186811), 124187135.
  Sulfate <=> Adenylyl sulfate. ATP + Sulfate <=> Diphosphate + Adenylyl sulfate (R00529, EC 2.7.7.4). Catalysed by 3'-phosphoadenosine 5'-phosphosulfate synthase: Papss (124185321).
  Adenylyl sulfate <=> 3'-Phosphoadenylyl sulfate. ATP + Adenylyl sulfate <=> ADP + 3'-Phosphoadenylyl sulfate (R00509, EC 2.7.1.25). Catalysed by 3'-phosphoadenosine 5'-phosphosulfate synthase: Papss.
  Acetaldehyde <=> Acetate. Acetaldehyde + NAD+ + H2O <=> Acetate + NADH + H+ (R00710, EC 1.2.1.3). Catalysed by aldehyde dehydrogenase (NAD+): Aldh (124178846), 124185455; aldehyde dehydrogenase family 7 member A1: Aldh7A1 (124183398).
  Acetaldehyde <=> Acetate. Acetaldehyde + NADP+ + H2O <=> Acetate + NADPH + H+ (R00711, EC 1.2.1.5). Catalysed by aldehyde dehydrogenase (NAD(P)+): Aldh-III (124182396).
  Glycolate <=> Glyoxylate. Glycolate + NADP+ <=> Glyoxylate + NADPH + H+ (R00465, EC 1.1.1.79). Catalysed by glyoxylate/hydroxypyruvate reductase: 124176595.
  Glycolate <=> Glyoxylate. Glycolate + Oxygen <=> Glyoxylate + Hydrogen peroxide (R00475, EC 1.1.3.15). Catalysed by (S)-2-hydroxy-acid oxidase: Hao (124176058).
  3-Hydroxypropanoate <=> 3-Oxopropanoate. 3-Hydroxypropanoate + NAD+ <=> 3-Oxopropanoate + NADH + H+ (R01608, EC 1.1.1.59). Catalysed by 3-hydroxyisobutyrate/3-hydroxypropionate dehydrogenase: 124175887.
  Succinate <=> Succinyl-CoA. ITP + Succinate + CoA <=> IDP + Orthophosphate + Succinyl-CoA (R00727, EC 6.2.1.4). Catalysed by succinyl-CoA synthetase alpha subunit: Scsalpha1 (124180153); succinyl-CoA synthetase beta subunit: 124180698, 124181085, ScsbetaG (124182361).
  Fumarate + Acetoacetate <=> 4-Fumarylacetoacetate. Acetoacetate + Fumarate <=> 4-Fumarylacetoacetate + H2O (R01364, EC 3.7.1.2). Catalysed by fumarylacetoacetase: Faa (124179734).
  Pyruvate <=> Phosphoenolpyruvate. ATP + Pyruvate <=> ADP + Phosphoenolpyruvate (R00200, EC 2.7.1.40). Catalysed by pyruvate kinase: 124185579, 124185609.
  Pyruvate <=> Acetyl-CoA. Pyruvate + CoA + NAD+ <=> Acetyl-CoA + CO2 + NADH + H+ (R00209, EC 1.2.1.104). Catalysed by pyruvate dehydrogenase E1 component subunit alpha: 124187729; pyruvate dehydrogenase E1 component subunit beta: Pdhb (124182402); dihydrolipoyl dehydrogenase: 124181527; pyruvate dehydrogenase E2 component (dihydrolipoyllysine-residue acetyltransferase): muc (124179581).
  Succinate semialdehyde <=> Succinate. Succinate semialdehyde + NAD+ + H2O <=> Succinate + NADH + H+ (R00713, EC 1.2.1.24). Catalysed by succinate-semialdehyde dehydrogenase: Ssadh (124179011).
  Oxaloacetate <=> Phosphoenolpyruvate. GTP + Oxaloacetate <=> GDP + Phosphoenolpyruvate + CO2 (R00431, EC 4.1.1.32). Catalysed by phosphoenolpyruvate carboxykinase (GTP): 124178725.
  Oxaloacetate <=> Phosphoenolpyruvate. ITP + Oxaloacetate <=> IDP + Phosphoenolpyruvate + CO2 (R00726, EC 4.1.1.32). Catalysed by phosphoenolpyruvate carboxykinase (GTP): 124178725.
  L-Glutamate <=> L-Glutamine. 2 L-Glutamate + NAD+ <=> L-Glutamine + 2-Oxoglutarate + NADH + H+ (R00093, EC 1.4.1.14). Catalysed by glutamate synthase (NADH): 124182271.
  L-Glutamate <=> 2-Oxoglutarate. L-Glutamate + NAD+ + H2O <=> 2-Oxoglutarate + Ammonia + NADH + H+ (R00243, EC 1.4.1.3). Catalysed by glutamate dehydrogenase (NAD(P)+): Gdh.
  2-Oxoglutarate <=> Succinyl-CoA. 2-Oxoglutarate + CoA + NAD+ <=> Succinyl-CoA + CO2 + NADH + H+ (R08549, EC 1.2.1.105). Catalysed by 2-oxoglutarate dehydrogenase E1 component: Nc73EF (124180067); dihydrolipoyl dehydrogenase: 124181527; 2-oxoglutarate dehydrogenase E2 component (dihydrolipoamide succinyltransferase): 124186007.
  L-Glutamate <=> 4-Aminobutanoate. L-Glutamate <=> 4-Aminobutanoate + CO2 (R00261, EC 4.1.1.15). Catalysed by glutamate decarboxylase: Gad1 (124179687).
  4-Aminobutanoate <=> Succinate semialdehyde. 4-Aminobutanoate + 2-Oxoglutarate <=> Succinate semialdehyde + L-Glutamate (R01648, EC 2.6.1.19). Catalysed by 4-aminobutyrate aminotransferase / (S)-3-amino-2-methylpropionate transaminase: 124182262.
  L-Glutamate <=> L-Glutamyl-tRNA(Glu). tRNA(Glu) + L-Glutamate + ATP <=> L-Glutamyl-tRNA(Glu) + Diphosphate + AMP (R05578, EC 6.1.1.17). Catalysed by glutamyl-tRNA synthetase: GluRS-m (124183453); bifunctional glutamyl/prolyl-tRNA synthetase: GluProRS (124181304).
  5-Aminolevulinate <=> Porphobilinogen. 2 5-Aminolevulinate <=> Porphobilinogen + 2 H2O (R00036, EC 4.2.1.24). Catalysed by porphobilinogen synthase: Pbgs (124175126).
  Porphobilinogen <=> Hydroxymethylbilane. 4 Porphobilinogen + H2O <=> Hydroxymethylbilane + 4 Ammonia (R00084, EC 2.5.1.61). Catalysed by hydroxymethylbilane synthase: l(3)02640 (124186429).
  Hydroxymethylbilane <=> Uroporphyrinogen III. Hydroxymethylbilane <=> Uroporphyrinogen III + H2O (R03165, EC 4.2.1.75). Catalysed by uroporphyrinogen-III synthase: Uros1 (124185601).
  Isocitrate <=> 2-Oxoglutarate. Isocitrate + NAD+ <=> 2-Oxoglutarate + CO2 + NADH + H+ (R00709, EC 1.1.1.41). Catalysed by isocitrate dehydrogenase (NAD+): Idh3b (124175113), Idh3g (124176771), Idh3a (124185658).
  3-Phospho-D-glycerate <=> 3-Phosphonooxypyruvate. 3-Phospho-D-glycerate + NAD+ <=> 3-Phosphonooxypyruvate + NADH + H+ (R01513, EC 1.1.1.95). Catalysed by D-3-phosphoglycerate dehydrogenase / 2-oxoglutarate reductase: 124181121.
  D-Ribose 5-phosphate <=> 5-Phospho-alpha-D-ribose 1-diphosphate. ATP + D-Ribose 5-phosphate <=> AMP + 5-Phospho-alpha-D-ribose 1-diphosphate (R01049, EC 2.7.6.1). Catalysed by ribose-phosphate pyrophosphokinase: Prps (124176306).
  L-2-Aminoadipate 6-semialdehyde <=> L-2-Aminoadipate. L-2-Aminoadipate 6-semialdehyde + NAD+ + H2O <=> L-2-Aminoadipate + NADH + H+ (R03102, EC 1.2.1.31). Catalysed by aldehyde dehydrogenase family 7 member A1: Aldh7A1.
  L-2-Aminoadipate 6-semialdehyde <=> L-2-Aminoadipate. L-2-Aminoadipate 6-semialdehyde + NADP+ + H2O <=> L-2-Aminoadipate + NADPH + H+ (R03103, EC 1.2.1.31). Catalysed by aldehyde dehydrogenase family 7 member A1: Aldh7A1.
  L-Serine <=> 5,10-Methylenetetrahydromethanopterin. L-Serine + 5,6,7,8-Tetrahydromethanopterin <=> 5,10-Methylenetetrahydromethanopterin + Glycine + H2O (R09099, EC 2.1.2.1). Catalysed by glycine hydroxymethyltransferase: Shmt.
  2-Phospho-D-glycerate <=> 3-Phospho-D-glycerate (R01518, EC 5.4.2.11). Catalysed by 2,3-bisphosphoglycerate-dependent phosphoglycerate mutase: Pglym78 (124184278).
  alpha-D-Glucose 6-phosphate <=> beta-D-Fructose 6-phosphate (R02740, EC 5.3.1.9). Catalysed by glucose-6-phosphate isomerase: Pgi.
  Homogentisate <=> 4-Maleylacetoacetate. Homogentisate + Oxygen <=> 4-Maleylacetoacetate (R02519, EC 1.13.11.5). Catalysed by homogentisate 1,2-dioxygenase: hgo (124180876).
  4-Maleylacetoacetate <=> 4-Fumarylacetoacetate (R03181, EC 5.2.1.2). Catalysed by maleylacetoacetate isomerase: 124180886.
  3-Fumarylpyruvate <=> Fumarate + Pyruvate. 3-Fumarylpyruvate + H2O <=> Fumarate + Pyruvate (R01085, EC 3.7.1.5). Catalysed by acylpyruvate hydrolase: 124185588.
  S-(Hydroxymethyl)glutathione <=> S-Formylglutathione. S-(Hydroxymethyl)glutathione + NAD+ <=> S-Formylglutathione + NADH + H+ (R06983, EC 1.1.1.284). Catalysed by S-(hydroxymethyl)glutathione dehydrogenase / alcohol dehydrogenase: Fdh (124179784).
  S-Formylglutathione <=> Formate. S-Formylglutathione + H2O <=> Formate + Glutathione (R00527, EC 3.1.2.12). Catalysed by S-formylglutathione hydrolase: 124181484.
  Xanthine <=> Urate. Xanthine + NAD+ + H2O <=> Urate + NADH + H+ (R02103, EC 1.17.1.4). Catalysed by xanthine dehydrogenase/oxidase: ry (124177120), 124184089.
  Urate <=> 5-Hydroxyisourate. Urate + Oxygen + H2O <=> 5-Hydroxyisourate + Hydrogen peroxide (R02106, EC 1.7.3.3). Catalysed by urate oxidase: 124175071.
  (S)-Allantoin <=> Allantoate. (S)-Allantoin + H2O <=> Allantoate (R02425, EC 3.5.2.5). Catalysed by allantoinase: 124183871.
  Allantoate <=> (S)-Ureidoglycolate + Urea. Allantoate + H2O <=> (S)-Ureidoglycolate + Urea (R02422, EC 3.5.3.4). Catalysed by allantoicase: 124186334.
  Ammonia <=> L-Glutamine. ATP + L-Glutamate + Ammonia <=> ADP + Orthophosphate + L-Glutamine (R00253, EC 6.3.1.2). Catalysed by glutamine synthetase: Gs2 (124187130).
  1,3,7-Trimethyluric acid <=> 3,6,8-Trimethylallantoin. 1,3,7-Trimethyluric acid + Oxygen + 2 H2O <=> 3,6,8-Trimethylallantoin + CO2 + Hydrogen peroxide (R07981, EC 1.7.3.3). Catalysed by urate oxidase: 124175071.
  3'-Phosphoadenylyl sulfate <=> Adenylyl sulfate. 3'-Phosphoadenylyl sulfate + H2O <=> Adenylyl sulfate + Orthophosphate (R00508, EC 3.1.3.7). Catalysed by 3'(2'), 5'-bisphosphate nucleotidase: 124186165; Golgi-resident PAP phosphatase: 124184840.
  Sulfite <=> Sulfate. Sulfite + Oxygen + H2O <=> Sulfate + Hydrogen peroxide (R00533, EC 1.8.3.1). Catalysed by sulfite oxidase: shop (124179234).
  Hydrogen sulfide <=> S-Sulfanylglutathione. Hydrogen sulfide + Glutathione + Quinone <=> S-Sulfanylglutathione + Hydroquinone (R11929, EC 1.8.5.8). Catalysed by eukaryotic sulfide quinone oxidoreductase: Sqor (124183376).
  S-Sulfanylglutathione <=> Sulfite. S-Sulfanylglutathione + Oxygen + H2O <=> Glutathione + Sulfite (R08678, EC 1.13.11.18). Catalysed by sulfur dioxygenase: 124184652.
  Methanethiol <=> Hydrogen sulfide. Methanethiol + Oxygen + H2O <=> Hydrogen sulfide + Formaldehyde + Hydrogen peroxide (R01851, EC 1.8.3.4). Catalysed by methanethiol oxidase: 124177251.
  D-Glucose 1-phosphate <=> UDP-glucose. UTP + D-Glucose 1-phosphate <=> Diphosphate + UDP-glucose (R00289, EC 2.7.7.9). Catalysed by UTP--glucose-1-phosphate uridylyltransferase: UGP (124181558).
  UDP-glucose <=> UDP-glucuronate. UDP-glucose + H2O + 2 NAD+ <=> UDP-glucuronate + 2 NADH + 2 H+ (R00286, EC 1.1.1.22). Catalysed by UDPglucose 6-dehydrogenase: sgl (124176221).
  O-Phospho-L-serine <=> L-Serine. O-Phospho-L-serine + H2O <=> L-Serine + Orthophosphate (R00582, EC 3.1.3.3). Catalysed by phosphoserine phosphatase: aay (124183089).
  Ethanol <=> Acetaldehyde. Ethanol + NADP+ <=> Acetaldehyde + NADPH + H+ (R00746, EC 1.1.1.2). Catalysed by alcohol dehydrogenase (NADP+): 124180601, 124186291.
  Ethanol <=> Acetaldehyde. Ethanol + NAD+ <=> Acetaldehyde + NADH + H+ (R00754, EC 1.1.1.1). Catalysed by S-(hydroxymethyl)glutathione dehydrogenase / alcohol dehydrogenase: Fdh.
  D-Fructose <=> D-Fructose 1-phosphate. ATP + D-Fructose <=> ADP + D-Fructose 1-phosphate (R00866, EC 2.7.1.3). Catalysed by ketohexokinase: 124178073.
  D-Fructose 1-phosphate <=> Glycerone phosphate. D-Fructose 1-phosphate <=> Glycerone phosphate + D-Glyceraldehyde (R02568, EC 4.1.2.13). Catalysed by fructose-bisphosphate aldolase, class I: 124178503, 124178504.
  alpha-D-Glucose <=> beta-D-Glucose (R01602, EC 5.1.3.3). Catalysed by aldose 1-epimerase: 124178285, 124179360, 124184441.
  D-Glucono-1,5-lactone <=> D-Gluconic acid. D-Glucono-1,5-lactone + H2O <=> D-Gluconic acid (R01519, EC 3.1.1.17). Catalysed by gluconolactonase: 124180483, 124181576.
  beta-D-Glucose <=> beta-D-Glucose 6-phosphate. ATP + beta-D-Glucose <=> ADP + beta-D-Glucose 6-phosphate (R01600, EC 2.7.1.1). Catalysed by hexokinase: 124180820, Hex-A (124184316).
  beta-D-Glucose <=> beta-D-Glucose 6-phosphate. beta-D-Glucose + ADP <=> beta-D-Glucose 6-phosphate + AMP (R09086, EC 2.7.1.147). Catalysed by ADP-dependent glucokinase: 124184429.
  alpha-D-Glucose <=> alpha-D-Glucose 6-phosphate. ATP + alpha-D-Glucose <=> ADP + alpha-D-Glucose 6-phosphate (R01786, EC 2.7.1.1). Catalysed by hexokinase: 124180820, Hex-A.
  alpha-D-Glucose <=> alpha-D-Glucose 6-phosphate. alpha-D-Glucose + ADP <=> alpha-D-Glucose 6-phosphate + AMP (R09085, EC 2.7.1.147). Catalysed by ADP-dependent glucokinase: 124184429.
  D-Glucose 1-phosphate <=> alpha-D-Glucose 6-phosphate (R00959, EC 5.4.2.2). Catalysed by phosphoglucomutase: Pgm1 (124187775); phosphoglucomutase / phosphopentomutase: Pgm2a (124178785).
  Butanoyl-CoA <=> Crotonoyl-CoA. Butanoyl-CoA + FAD <=> FADH2 + Crotonoyl-CoA (R01175, EC 1.3.8.1). Catalysed by butyryl-CoA dehydrogenase: Arc42 (124177111).
  Benzoyl phosphate <=> Benzoate. Benzoyl phosphate + H2O <=> Benzoate + Orthophosphate (R01421, EC 3.6.1.7). Catalysed by acylphosphatase: 124176244, 124178205.
  Pyridoxamine <=> Pyridoxal. Pyridoxamine + H2O + Oxygen <=> Pyridoxal + Ammonia + Hydrogen peroxide (R01710, EC 1.4.3.5). Catalysed by pyridoxamine 5'-phosphate oxidase: 124174858, 124175388.
  Pyridoxine <=> Pyridoxal. Pyridoxine + Oxygen <=> Pyridoxal + Hydrogen peroxide (R01711, EC 1.4.3.5). Catalysed by pyridoxamine 5'-phosphate oxidase: 124174858, 124175388.
  L-Threonine <=> Glycine. L-Threonine <=> Glycine + Acetaldehyde (R00751, EC 4.1.2.48). Catalysed by threonine aldolase: 124174616.
  (S)-Lactate <=> Pyruvate. (S)-Lactate + NAD+ <=> Pyruvate + NADH + H+ (R00703, EC 1.1.1.27). Catalysed by L-lactate dehydrogenase: 124175526, 124176307, 124176310, 124176919.
  epsilon-Caprolactone <=> 6-Hydroxyhexanoic acid. epsilon-Caprolactone + H2O <=> 6-Hydroxyhexanoic acid (R03751, EC 3.1.1.17). Catalysed by gluconolactonase: 124180483, 124181576.
  6-Hydroxyhexanoic acid <=> Adipate semialdehyde. 6-Hydroxyhexanoic acid + NADP+ <=> Adipate semialdehyde + NADPH + H+ (R05231, EC 1.1.1.2). Catalysed by alcohol dehydrogenase (NADP+): 124180601, 124186291.
  3-Hydroxy-3-(4-methylpent-3-en-1-yl)glutaryl-CoA <=> 7-Methyl-3-oxo-6-octenoyl-CoA. 3-Hydroxy-3-(4-methylpent-3-en-1-yl)glutaryl-CoA <=> 7-Methyl-3-oxo-6-octenoyl-CoA + Acetate (R08090, EC 4.1.3.4). Catalysed by hydroxymethylglutaryl-CoA lyase: Hmgcl (124179237).
  3-Hydroxy-5-methylhex-4-enoyl-CoA <=> 5-Methyl-3-oxo-4-hexenoyl-CoA. 3-Hydroxy-5-methylhex-4-enoyl-CoA + NAD+ <=> 5-Methyl-3-oxo-4-hexenoyl-CoA + NADH + H+ (R08094, EC 1.1.1.35). Catalysed by 3-hydroxyacyl-CoA dehydrogenase: 124183402.
  O-Phospho-L-serine <=> 3-Phosphonooxypyruvate. O-Phospho-L-serine + 2-Oxoglutarate <=> 3-Phosphonooxypyruvate + L-Glutamate (R04173, EC 2.6.1.52). Catalysed by phosphoserine aminotransferase: 124185596.
  Chloroacetaldehyde <=> Chloroacetic acid. Chloroacetaldehyde + NAD+ + H2O <=> Chloroacetic acid + NADH + H+ (R05286, EC 1.2.1.3). Catalysed by aldehyde dehydrogenase (NAD+): Aldh, 124185455.
  trans-3-Chloro-2-propene-1-ol <=> trans-3-Chloroallyl aldehyde. trans-3-Chloro-2-propene-1-ol + NAD+ <=> trans-3-Chloroallyl aldehyde + NADH + H+ (R05233, EC 1.1.1.1). Catalysed by S-(hydroxymethyl)glutathione dehydrogenase / alcohol dehydrogenase: Fdh.
  trans-3-Chloroallyl aldehyde <=> trans-3-Chloroacrylic acid. trans-3-Chloroallyl aldehyde + H2O <=> trans-3-Chloroacrylic acid + 2 H+ (R05237, EC 1.2.1.3). Catalysed by aldehyde dehydrogenase (NAD+): Aldh, 124185455.
  cis-3-Chloro-2-propene-1-ol <=> cis-3-Chloroallyl aldehyde. cis-3-Chloro-2-propene-1-ol + NAD+ <=> cis-3-Chloroallyl aldehyde + NADH + H+ (R05234, EC 1.1.1.1). Catalysed by S-(hydroxymethyl)glutathione dehydrogenase / alcohol dehydrogenase: Fdh.
  cis-3-Chloroallyl aldehyde <=> cis-3-Chloroacrylic acid. cis-3-Chloroallyl aldehyde + H2O <=> cis-3-Chloroacrylic acid + 2 H+ (R05238, EC 1.2.1.3). Catalysed by aldehyde dehydrogenase (NAD+): Aldh, 124185455.
  Phenylacetaldehyde <=> Phenylacetic acid. Phenylacetaldehyde + NAD+ + H2O <=> Phenylacetic acid + NADH + H+ (R02536, EC 1.2.1.5). Catalysed by aldehyde dehydrogenase (NAD(P)+): Aldh-III.
  Phenylacetaldehyde <=> Phenylacetic acid. Phenylacetaldehyde + NADP+ + H2O <=> Phenylacetic acid + NADPH + H+ (R02537, EC 1.2.1.5). Catalysed by aldehyde dehydrogenase (NAD(P)+): Aldh-III.
  1-Hydroxymethylnaphthalene <=> 1-Naphthaldehyde. 1-Hydroxymethylnaphthalene + NAD+ <=> 1-Naphthaldehyde + NADH + H+ (R06917, EC 1.1.1.1). Catalysed by S-(hydroxymethyl)glutathione dehydrogenase / alcohol dehydrogenase: Fdh.
  (2-Naphthyl)methanol <=> 2-Naphthaldehyde. (2-Naphthyl)methanol + NAD+ <=> 2-Naphthaldehyde + NADH + H+ (R06927, EC 1.1.1.1). Catalysed by S-(hydroxymethyl)glutathione dehydrogenase / alcohol dehydrogenase: Fdh.
  L-Fuconate <=> 2-Dehydro-3-deoxy-L-fuconate. L-Fuconate <=> 2-Dehydro-3-deoxy-L-fuconate + H2O (R03688, EC 4.2.1.68). Catalysed by L-fuconate dehydratase: 124181365.

## Other genes on the map
  Amacr (124176917): alpha-methylacyl-CoA racemase isoform X1 [K01796; EC 5.1.99.4]

## Modules complete in this genome
  Pentose phosphate pathway (Pentose phosphate cycle) (M00004)
  Pentose phosphate pathway, oxidative phase, glucose-6P => ribulose-5P (M00006)
  Pentose phosphate pathway, non-oxidative phase, fructose-6P => ribose-5P (M00007)
